Valine, leucine and isoleucine degradation in an organism or community that the file does not name
Subsystem of rc_C_griseus (natJimenez/eukaryo_methods), a genome-scale metabolic model of an organism or community that the file does not name. It holds 32 reactions and 40 genes.
The model file names no subsystems; reactions are grouped by the subsystem or pathway that their identifiers have in BiGG, VMH, KEGG or MetaCyc, so a group may be only a fragment of its pathway.

1. methylmalonyl-CoA epimerase;DL-methylmalonyl-CoA racemase;methylmalonyl CoA epimerase, EC 5.1.99.1
   (R)-methylmalonyl-CoA ⇌ (S)-methylmalonyl-CoA  (system)
   Genes: EGW00330.1

2. propionyl CoA carboxylase;propionyl-CoA carboxylase, EC 6.4.1.3
   ATP + hydrogencarbonate + propanoyl-CoA ⇌ ADP + (S)-methylmalonyl-CoA + H+ + phosphate  (system)
   Genes: EGV96704.1 or EGW09366.1

3. 4-aminobutyrate aminotransferase, mitochondrial, EC 2.6.1.22
   2-oxoglutarate + (S)-3-amino-2-methylpropanoate ⇌ (S)-methylmalonate-semialdehyde + L-glutamate  (system)
   Genes: EGV96901.1

4. methylmalonate-semialdehyde dehydrogenase, EC 1.2.1.27
   (S)-methylmalonate-semialdehyde + coenzyme A + NAD+ + H2O → hydrogencarbonate + NADH + propanoyl-CoA + H+  (system)
   Genes: EGW01653.1

5. 3-methylcrotonyl-CoA carboxylase, EC 6.4.1.4
   3-methylcrotonyl-CoA + ATP + hydrogencarbonate → ADP + H+ + phosphate + 3-methylglutaconyl-CoA  (system)
   Genes: EGV93058.1 or EGW04155.1

6. methylglutaconyl-CoA hydratase, mitochondrial;3-methylglutaconyl-CoA hydratase, EC 4.2.1.18
   (S)-3-hydroxy-3-methylglutaryl-CoA ⇌ 3-methylglutaconyl-CoA + H2O  (system)
   Genes: EGV97949.1 or EGW11463.1

7. 3-oxoacyl CoA thiolase;2-methylacetoacetyl-CoA thiolase, EC 2.3.1.16
   2-methylacetoacetyl-CoA + coenzyme A ⇌ acetyl-CoA + propanoyl-CoA  (system)
   Genes: EGW14186.1
   Evidence: PMID 8487503

8. (S)-Methylmalonate semialdehyde:NAD+ oxidoreductase, EC 1.2.1.3
   (S)-methylmalonate-semialdehyde + NAD+ + H2O ⇌ methylmalonate + NADH + H+  (system)
   Genes: EGW12364.1 or EGV92923.1 or EGW04004.1 or EGV92911.1

9. (S)-Methylmalonate semialdehyde:oxygen oxidoreductase, EC 1.2.3.1
   methylmalonate + hydrogen peroxide ⇌ (S)-methylmalonate-semialdehyde + oxygen + H2O  (system)
   Genes: EGV99450.1 or EGW09293.1 or EGW11977.1 or EGW11978.1 or EGV92176.1 or EGV99451.1

10. L-isoleucine:2-oxoglutarate aminotransferase;branched-chain-amino-acid aminotransferase;isoleucine transaminase, EC 2.6.1.42
   2-oxoglutarate + L-isoleucine ⇌ (S)-3-methyl-2-oxopentanoate + L-glutamate  (system)
   Genes: EGV97865.1 or EGW03977.1

11. L-Isoleucine:oxygen oxidoreductase (deaminating), EC 1.4.3.2
   L-isoleucine + oxygen + H2O ⇌ (S)-3-methyl-2-oxopentanoate + ammonia + hydrogen peroxide  (system)
   Genes: EGW08146.1 or EGW15000.1 or EGW13431.1

12. R07603, EC 1.2.4.4
   (S)-3-methyl-2-oxopentanoate + thiamine diphosphate → 2-Methyl-1-hydroxybutyl-ThPP + CO2  (system)
   Genes: EGV94949.1 or EGV95045.1

13. R07604, EC 1.2.4.4
   Enzyme N6-(lipoyl)lysine + 2-Methyl-1-hydroxybutyl-ThPP → [Dihydrolipoyllysine-residue (2-methylpropanoyl)transferase] S-(2-methylbutanoyl)dihydrolipoyllysine + thiamine diphosphate  (system)
   Genes: EGV94949.1 or EGV95045.1

14. R07599, EC 1.2.4.4
   3-methyl-2-oxobutanoate + thiamine diphosphate → 2-Methyl-1-hydroxypropyl-ThPP + CO2  (system)
   Genes: EGV94949.1 or EGV95045.1

15. R07600, EC 1.2.4.4
   Enzyme N6-(lipoyl)lysine + 2-Methyl-1-hydroxypropyl-ThPP → [Dihydrolipoyllysine-residue (2-methylpropanoyl)transferase] S-(2-methylpropanoyl)dihydrolipoyllysine + thiamine diphosphate  (system)
   Genes: EGV94949.1 or EGV95045.1

16. R07601, EC 1.2.4.4
   4-methyl-2-oxopentanoate + thiamine diphosphate → 3-Methyl-1-hydroxybutyl-ThPP + CO2  (system)
   Genes: EGV94949.1 or EGV95045.1

17. R07602, EC 1.2.4.4
   Enzyme N6-(lipoyl)lysine + 3-Methyl-1-hydroxybutyl-ThPP → [Dihydrolipoyllysine-residue (2-methylpropanoyl)transferase] S-(3-methylbutanoyl)dihydrolipoyllysine + thiamine diphosphate  (system)
   Genes: EGV94949.1 or EGV95045.1

18. 3-methylbutanoyl-CoA:enzyme N6-(dihydrolipoyl)lysine S-(3-methylbutanoyl)transferase, EC 2.3.1.168
   Enzyme N6-(dihydrolipoyl)lysine + isovaleryl-CoA ⇌ [Dihydrolipoyllysine-residue (2-methylpropanoyl)transferase] S-(3-methylbutanoyl)dihydrolipoyllysine + coenzyme A  (system)
   Genes: EGW05081.1

19. (S)-2-methylbutanoyl-CoA:enzyme N6-(dihydrolipoyl)lysine S-(2-methylbutanoyl)transferase, EC 2.3.1.168
   Enzyme N6-(dihydrolipoyl)lysine + (S)-2-Methylbutanoyl-CoA ⇌ [Dihydrolipoyllysine-residue (2-methylpropanoyl)transferase] S-(2-methylbutanoyl)dihydrolipoyllysine + coenzyme A  (system)
   Genes: EGW05081.1

20. L-valine:2-oxoglutarate aminotransferase;branched chain amino acid transaminase;valine transaminase, EC 2.6.1.42
   2-oxoglutarate + L-valine ⇌ 3-methyl-2-oxobutanoate + L-glutamate  (system)
   Genes: EGV97865.1 or EGW03977.1

21. L-leucine:2-oxoglutarate aminotransferase;leucine aminotransferase;leucine transaminase, EC 2.6.1.6, 2.6.1.42
   2-oxoglutarate + L-leucine ⇌ 4-methyl-2-oxopentanoate + L-glutamate  (system)
   Genes: EGV97865.1 or EGW03977.1

22. isobutyryl-CoA:FAD oxidoreductase, EC 1.3.8.5
   ETF-Oxidized + isobutanoyl-CoA + H+ → ETF-Reduced + methylacrylyl-CoA  (system)
   Genes: EGW10501.1
   Evidence: PMID 10517585

23. enoyl-CoA hydratase;3-hydroxy-isobutyryl-CoA hydro-lyase, EC 4.2.1.17
   (S)-3-hydroxy-isobutanoyl-CoA ⇌ methylacrylyl-CoA + H2O  (system)
   Genes: EGV95842.1 or EGV95900.1 or EGW10076.1

24. methylmalonyl-CoA mutase, EC 5.4.99.2
   (R)-methylmalonyl-CoA ⇌ succinyl-CoA  (system)
   Genes: EGW03092.1

25. dihydrolipoyllysine-residue (2-methylpropanoyl)transferase;lipoamide acyltransferase, EC 2.3.1.168
   BCAA-dehydrogenase-DH-lipoyl + isobutanoyl-CoA ⇌ BCAA-dehydrogenase-2MP-DH-lipoyl + coenzyme A  (system)
   Genes: EGW05081.1

26. 3-hydroxyisobutyryl-CoA hydrolase, EC 3.1.2.4
   (S)-3-hydroxy-isobutanoyl-CoA + H2O → coenzyme A + (S)-3-hydroxy-isobutanoate + H+  (system)
   Genes: EGW14481.1

27. (S)-3-Hydroxyisobutyryl-CoA hydrolase, EC 3.1.2.4
   (S)-3-hydroxy-isobutanoyl-CoA + H2O ⇌ coenzyme A + (S)-3-hydroxy-isobutanoate  (system)
   Genes: EGW14481.1

28. 2-methylacetoacetyl-coenzyme A reductase;3-hydroxy-2-methylbutyryl-CoA dehydrogenase, EC 1.1.1.178
   (2S,3S)-3-hydroxy-2-methylbutanoyl-CoA + NAD+ ⇌ 2-methylacetoacetyl-CoA + NADH + H+  (system)
   Genes: EGW02330.1

29. tiglyl-CoA hydrase;2-methyl-3-hydroxybutyryl-CoA hydro-lyase, EC 4.2.1.17
   (2S,3S)-3-hydroxy-2-methylbutanoyl-CoA ⇌ (E)-2-methylcrotonoyl-CoA + H2O  (system)
   Genes: EGV95842.1 or EGV95900.1 or EGW10076.1

30. 3-hydroxyisovaleryl-CoA hydratase, EC 4.2.1.17
   (E)-2-methylcrotonoyl-CoA + H2O → 3-hydroxyisovaleryl-CoA  (system)
   Genes: EGV95842.1 or EGV95900.1 or EGW10076.1
   Evidence: PMID 9748275, 20660314

31. (S)-2-methylbutanoyl-CoA:acceptor 2,3-oxidoreductase, EC 1.3.8.1, 1.3.8.5, 1.3.8.7
   Acceptor + (S)-2-Methylbutanoyl-CoA ⇌ Reduced acceptor + (E)-2-methylcrotonoyl-CoA  (system)
   Genes: EGW10595.1 or EGW10501.1 or EGW07432.1 or EGW05647.1 or EGV93594.1

32. 3-methylbutanoyl-CoA:electron-transfer flavoprotein 2,3-oxidoreductase, EC 1.3.8.4, 1.3.8.7
   FAD + isovaleryl-CoA ⇌ 3-methylcrotonyl-CoA + FADH2  (system)
   Genes: EGW14858.1 or EGW07432.1 or EGW05647.1 or EGV93594.1